A KEGG organism pathway
Organism: Staphylococcus lugdunensis HKU09-01 (Prokaryotes > Bacteria > Bacilli > Staphylococcus)
Derived from the reference map by orthology, which does not show that the pathway is active here.

## Reaction sequence 1
Step 1: Pyruvate => (S)-2-Acetolactate. (S)-2-Acetolactate + CO2 <=> 2 Pyruvate (R00226, EC 2.2.1.6). Catalysed by acetolactate synthase I/II/III large subunit: SLGD_00399, SLGD_00968; acetolactate synthase I/III small subunit: SLGD_00967.
Step 2: (S)-2-Acetolactate <=> 3-Hydroxy-3-methyl-2-oxobutanoic acid (R05071, EC 1.1.1.86). Catalysed by ketol-acid reductoisomerase: SLGD_00966.
Step 3: 3-Hydroxy-3-methyl-2-oxobutanoic acid => (R)-2,3-Dihydroxy-3-methylbutanoate. (R)-2,3-Dihydroxy-3-methylbutanoate + NADP+ <=> 3-Hydroxy-3-methyl-2-oxobutanoic acid + NADPH + H+ (R04440, EC 1.1.1.86). Catalysed by ketol-acid reductoisomerase: SLGD_00966.
- Alternative to steps 2-3: (S)-2-Acetolactate => (R)-2,3-Dihydroxy-3-methylbutanoate. (R)-2,3-Dihydroxy-3-methylbutanoate + NADP+ <=> (S)-2-Acetolactate + NADPH + H+ (R04439, EC 1.1.1.86). Catalysed by ketol-acid reductoisomerase: SLGD_00966.
Step 4: (R)-2,3-Dihydroxy-3-methylbutanoate => 3-Methyl-2-oxobutanoic acid. (R)-2,3-Dihydroxy-3-methylbutanoate <=> 3-Methyl-2-oxobutanoic acid + H2O (R04441, EC 4.2.1.9). Catalysed by dihydroxy-acid dehydratase: SLGD_00969.
Step 5: 3-Methyl-2-oxobutanoic acid <=> L-Valine. L-Valine + 2-Oxoglutarate <=> 3-Methyl-2-oxobutanoic acid + L-Glutamate (R01214, EC 2.6.1.42). Catalysed by branched-chain amino acid aminotransferase: SLGD_02332.
Step 6: New starting compound: 2-Oxobutanoate => (S)-2-Aceto-2-hydroxybutanoate. Pyruvate + 2-Oxobutanoate <=> (S)-2-Aceto-2-hydroxybutanoate + CO2 (R08648, EC 2.2.1.6). Catalysed by acetolactate synthase I/II/III large subunit: SLGD_00399, SLGD_00968; acetolactate synthase I/III small subunit: SLGD_00967.
Step 7: (S)-2-Aceto-2-hydroxybutanoate <=> (R)-3-Hydroxy-3-methyl-2-oxopentanoate (R05069, EC 1.1.1.86). Catalysed by ketol-acid reductoisomerase: SLGD_00966.
Step 8: (R)-3-Hydroxy-3-methyl-2-oxopentanoate => (R)-2,3-Dihydroxy-3-methylpentanoate. (R)-2,3-Dihydroxy-3-methylpentanoate + NADP+ <=> (R)-3-Hydroxy-3-methyl-2-oxopentanoate + NADPH + H+ (R05068, EC 1.1.1.86). Catalysed by ketol-acid reductoisomerase: SLGD_00966.
Step 9: (R)-2,3-Dihydroxy-3-methylpentanoate => (S)-3-Methyl-2-oxopentanoic acid. (R)-2,3-Dihydroxy-3-methylpentanoate <=> (S)-3-Methyl-2-oxopentanoic acid + H2O (R05070, EC 4.2.1.9). Catalysed by dihydroxy-acid dehydratase: SLGD_00969.
Step 10: (S)-3-Methyl-2-oxopentanoic acid <=> L-Isoleucine. L-Isoleucine + 2-Oxoglutarate <=> (S)-3-Methyl-2-oxopentanoic acid + L-Glutamate (R02199, EC 2.6.1.42). Catalysed by branched-chain amino acid aminotransferase: SLGD_02332.

## Reaction sequence 2 (genes listed for only part of it)
Step 1: L-Aspartate => 4-Phospho-L-aspartate. ATP + L-Aspartate <=> ADP + 4-Phospho-L-aspartate (R00480, EC 2.7.2.4). Catalysed by aspartate kinase: SLGD_01486, SLGD_01571.
Step 2: 4-Phospho-L-aspartate => L-Aspartate 4-semialdehyde. L-Aspartate 4-semialdehyde + Orthophosphate + NADP+ <=> 4-Phospho-L-aspartate + NADPH + H+ (R02291, EC 1.2.1.11). Catalysed by aspartate-semialdehyde dehydrogenase: SLGD_01487.
Step 3: L-Aspartate 4-semialdehyde => L-Homoserine. L-Homoserine + NAD+ <=> L-Aspartate 4-semialdehyde + NADH + H+ (R01773, EC 1.1.1.3). Catalysed by homoserine dehydrogenase: SLGD_01570. Alternatively: L-Homoserine + NADP+ <=> L-Aspartate 4-semialdehyde + NADPH + H+ (R01775, EC 1.1.1.3). Catalysed by homoserine dehydrogenase: SLGD_01570.
Step 4: L-Homoserine => O-Succinyl-L-homoserine. Succinyl-CoA + L-Homoserine <=> CoA + O-Succinyl-L-homoserine (R01777, EC 2.3.1.46). Catalysed by homoserine O-acetyltransferase/O-succinyltransferase: SLGD_02557.
Step 5: O-Succinyl-L-homoserine => L-Cystathionine. O-Succinyl-L-homoserine + L-Cysteine <=> L-Cystathionine + Succinate (R03260, EC 2.5.1.48). Catalysed by cystathionine gamma-synthase: SLGD_02500.
Step 6: From the product of step 3: L-Homoserine => O-Phospho-L-homoserine. ATP + L-Homoserine <=> ADP + O-Phospho-L-homoserine (R01771, EC 2.7.1.39). Catalysed by homoserine kinase: SLGD_01568.
Step 7: O-Phospho-L-homoserine => L-Cystathionine. Reaction R13363. No gene is listed for this step.
Step 8: L-Cystathionine => L-Homocysteine. L-Cystathionine + H2O <=> L-Homocysteine + Ammonia + Pyruvate (R01286, EC 4.4.1.13). Catalysed by cysteine-S-conjugate beta-lyase: SLGD_02501; cysteine-S-conjugate beta-lyase: SLGD_00227.
Step 9: L-Homocysteine => L-Methionine. 5-Methyltetrahydrofolate + L-Homocysteine <=> Tetrahydrofolate + L-Methionine (R00946, EC 2.1.1.13). Catalysed by methionine synthase / methylenetetrahydrofolate reductase (NADH): SLGD_02502. Alternatively: 5-Methyltetrahydropteroyltri-L-glutamate + L-Homocysteine <=> Tetrahydropteroyltri-L-glutamate + L-Methionine (R04405, EC 2.1.1.14). Catalysed by 5-methyltetrahydropteroyltriglutamate--homocysteine methyltransferase: SLGD_02503.

## Reaction sequence 3
Step 1: Phosphoenolpyruvate + D-Erythrose 4-phosphate => 2-Dehydro-3-deoxy-D-arabino-heptonate 7-phosphate. Phosphoenolpyruvate + D-Erythrose 4-phosphate + H2O <=> 2-Dehydro-3-deoxy-D-arabino-heptonate 7-phosphate + Orthophosphate (R01826, EC 2.5.1.54). Catalysed by 3-deoxy-7-phosphoheptulonate synthase / chorismate mutase: SLGD_01193.
Step 2: 2-Dehydro-3-deoxy-D-arabino-heptonate 7-phosphate => 3-Dehydroquinate. 2-Dehydro-3-deoxy-D-arabino-heptonate 7-phosphate <=> 3-Dehydroquinate + Orthophosphate (R03083, EC 4.2.3.4). Catalysed by 3-dehydroquinate synthase: SLGD_01440.
Step 3: 3-Dehydroquinate => 3-Dehydroshikimate. 3-Dehydroquinate <=> 3-Dehydroshikimate + H2O (R03084, EC 4.2.1.10). Catalysed by 3-dehydroquinate dehydratase I: SLGD_02020.
Step 4: 3-Dehydroshikimate => Shikimate. Shikimate + NADP+ <=> 3-Dehydroshikimate + NADPH + H+ (R02413, EC 1.1.1.25). Catalysed by shikimate dehydrogenase: SLGD_01319.
Step 5: Shikimate => Shikimate 3-phosphate. ATP + Shikimate <=> ADP + Shikimate 3-phosphate (R02412, EC 2.7.1.71). Catalysed by shikimate kinase: SLGD_01377.
Step 6: Shikimate 3-phosphate => 5-O-(1-Carboxyvinyl)-3-phosphoshikimate. Phosphoenolpyruvate + Shikimate 3-phosphate <=> Orthophosphate + 5-O-(1-Carboxyvinyl)-3-phosphoshikimate (R03460, EC 2.5.1.19). Catalysed by 3-phosphoshikimate 1-carboxyvinyltransferase: SLGD_01441.
Step 7: 5-O-(1-Carboxyvinyl)-3-phosphoshikimate => Chorismate. 5-O-(1-Carboxyvinyl)-3-phosphoshikimate <=> Chorismate + Orthophosphate (R01714, EC 4.2.3.5). Catalysed by chorismate synthase: SLGD_01439.

## Reaction sequence 4
Step 1: Glycerone phosphate <=> D-Glyceraldehyde 3-phosphate. D-Glyceraldehyde 3-phosphate <=> Glycerone phosphate (R01015, EC 5.3.1.1). Catalysed by triosephosphate isomerase (TIM): SLGD_02052.
Step 2: D-Glyceraldehyde 3-phosphate <=> 3-Phospho-D-glyceroyl phosphate. D-Glyceraldehyde 3-phosphate + Orthophosphate + NAD+ <=> 3-Phospho-D-glyceroyl phosphate + NADH + H+ (R01061, EC 1.2.1.12, 1.2.1.59). Catalysed by glyceraldehyde 3-phosphate dehydrogenase (phosphorylating): SLGD_02054; glyceraldehyde-3-phosphate dehydrogenase (NAD(P)+) (phosphorylating): SLGD_01241. Alternatively: D-Glyceraldehyde 3-phosphate + Orthophosphate + NADP+ <=> 3-Phospho-D-glyceroyl phosphate + NADPH + H+ (R01063, EC 1.2.1.59). Catalysed by glyceraldehyde-3-phosphate dehydrogenase (NAD(P)+) (phosphorylating): SLGD_01241.
Step 3: 3-Phospho-D-glyceroyl phosphate <=> 3-Phospho-D-glycerate. ATP + 3-Phospho-D-glycerate <=> ADP + 3-Phospho-D-glyceroyl phosphate (R01512, EC 2.7.2.3). Catalysed by phosphoglycerate kinase: SLGD_02053.
Step 4: 3-Phospho-D-glycerate <=> 2-Phospho-D-glycerate. 2-Phospho-D-glycerate <=> 3-Phospho-D-glycerate (R01518, EC 5.4.2.11, 5.4.2.12). Catalysed by 2,3-bisphosphoglycerate-dependent phosphoglycerate mutase: SLGD_00578, SLGD_02485; 2,3-bisphosphoglycerate-independent phosphoglycerate mutase: SLGD_02051.
Step 5: 2-Phospho-D-glycerate <=> Phosphoenolpyruvate. 2-Phospho-D-glycerate <=> Phosphoenolpyruvate + H2O (R00658, EC 4.2.1.11). Catalysed by enolase 1/2/3: SLGD_02050.
Step 6: Phosphoenolpyruvate => Pyruvate. ATP + Pyruvate <=> ADP + Phosphoenolpyruvate (R00200, EC 2.7.1.40). Catalysed by pyruvate kinase: SLGD_01232.

## Reaction sequence 5
Step 1: Chorismate => Anthranilate. Chorismate + Ammonia <=> Anthranilate + Pyruvate + H2O (R00985, EC 4.1.3.27). Catalysed by anthranilate synthase component I: SLGD_01464; anthranilate synthase component II: SLGD_01465. Alternatively: Chorismate + L-Glutamine <=> Anthranilate + Pyruvate + L-Glutamate (R00986, EC 4.1.3.27). Catalysed by anthranilate synthase component I: SLGD_01464; anthranilate synthase component II: SLGD_01465.
Step 2: Anthranilate => N-(5-Phospho-D-ribosyl)anthranilate. N-(5-Phospho-D-ribosyl)anthranilate + Diphosphate <=> Anthranilate + 5-Phospho-alpha-D-ribose 1-diphosphate (R01073, EC 2.4.2.18). Catalysed by anthranilate phosphoribosyltransferase: SLGD_01466.
Step 3: N-(5-Phospho-D-ribosyl)anthranilate <=> 1-(2-Carboxyphenylamino)-1-deoxy-D-ribulose 5-phosphate (R03509, EC 5.3.1.24). Catalysed by phosphoribosylanthranilate isomerase: SLGD_01468.
Step 4: 1-(2-Carboxyphenylamino)-1-deoxy-D-ribulose 5-phosphate => Indoleglycerol phosphate. 1-(2-Carboxyphenylamino)-1-deoxy-D-ribulose 5-phosphate <=> Indoleglycerol phosphate + CO2 + H2O (R03508, EC 4.1.1.48). Catalysed by indole-3-glycerol phosphate synthase: SLGD_01467.
Step 5: Indoleglycerol phosphate => L-Tryptophan. L-Serine + Indoleglycerol phosphate <=> L-Tryptophan + D-Glyceraldehyde 3-phosphate + H2O (R02722, EC 4.2.1.20). Catalysed by tryptophan synthase alpha chain: SLGD_01470; tryptophan synthase beta chain: SLGD_01469.

## Reaction sequence 6
Step 1: D-Fructose 6-phosphate + D-Glyceraldehyde 3-phosphate <=> D-Erythrose 4-phosphate + D-Xylulose 5-phosphate (R01067, EC 2.2.1.1). Catalysed by transketolase: SLGD_01556.
Step 2: D-Erythrose 4-phosphate + D-Fructose 6-phosphate <=> Sedoheptulose 7-phosphate + D-Glyceraldehyde 3-phosphate. Sedoheptulose 7-phosphate + D-Glyceraldehyde 3-phosphate <=> D-Erythrose 4-phosphate + D-Fructose 6-phosphate (R08575, EC 2.2.1.2). Catalysed by transaldolase: SLGD_01155.
Step 3: Sedoheptulose 7-phosphate + D-Glyceraldehyde 3-phosphate <=> D-Ribose 5-phosphate + D-Xylulose 5-phosphate (R01641, EC 2.2.1.1). Catalysed by transketolase: SLGD_01556.
Step 4: D-Xylulose 5-phosphate <=> D-Ribulose 5-phosphate. D-Ribulose 5-phosphate <=> D-Xylulose 5-phosphate (R01529, EC 5.1.3.1). Catalysed by ribulose-phosphate 3-epimerase: SLGD_01684.
Step 5: D-Ribulose 5-phosphate <=> D-Ribose 5-phosphate. D-Ribose 5-phosphate <=> D-Ribulose 5-phosphate (R01056, EC 5.3.1.6). Catalysed by ribose 5-phosphate isomerase A: SLGD_00698.

## Reaction sequence 7
Step 1: D-Ribulose 5-phosphate + Formaldehyde <=> D-arabino-Hex-3-ulose 6-phosphate (R05338, EC 4.1.2.43). Catalysed by 3-hexulose-6-phosphate synthase: SLGD_02315.
Step 2: D-arabino-Hex-3-ulose 6-phosphate <=> D-Fructose 6-phosphate (R05339, EC 5.3.1.27). Catalysed by 6-phospho-3-hexuloisomerase: SLGD_02314.
Step 3: D-Fructose 6-phosphate <=> D-Fructose 1,6-bisphosphate. ATP + D-Fructose 6-phosphate <=> ADP + D-Fructose 1,6-bisphosphate (R00756, EC 2.7.1.11). Catalysed by 6-phosphofructokinase 1: SLGD_01231.
Step 4: D-Fructose 1,6-bisphosphate <=> D-Glyceraldehyde 3-phosphate. D-Fructose 1,6-bisphosphate <=> Glycerone phosphate + D-Glyceraldehyde 3-phosphate (R01068, EC 4.1.2.13). Catalysed by fructose-bisphosphate aldolase, class I: SLGD_00388; fructose-bisphosphate aldolase, class II: SLGD_00899.

## Reaction sequence 8
Step 1: Oxaloacetate + Acetyl-CoA => Citrate. Citrate + CoA <=> Acetyl-CoA + H2O + Oxaloacetate (R00351, EC 2.3.3.1, 2.3.3.5). Catalysed by citrate synthase: SLGD_01234.
Step 2: Citrate => Isocitrate. Citrate <=> cis-Aconitate + H2O (R01325, EC 4.2.1.3). Catalysed by aconitate hydratase: SLGD_01549. Then: Isocitrate <=> cis-Aconitate + H2O (R01900, EC 4.2.1.3). Catalysed by aconitate hydratase: SLGD_01549. Alternatively: Citrate <=> Isocitrate (R01324, EC 4.2.1.3). Catalysed by aconitate hydratase: SLGD_01549.
Step 3: Isocitrate => 2-Oxoglutarate. Isocitrate + NADP+ <=> Oxalosuccinate + NADPH + H+ (R01899, EC 1.1.1.42). Catalysed by isocitrate dehydrogenase: SLGD_01235. Then: Oxalosuccinate <=> 2-Oxoglutarate + CO2 (R00268, EC 1.1.1.42). Catalysed by isocitrate dehydrogenase: SLGD_01235. Alternatively: Isocitrate + NADP+ <=> 2-Oxoglutarate + CO2 + NADPH + H+ (R00267, EC 1.1.1.42). Catalysed by isocitrate dehydrogenase: SLGD_01235.

## Reaction sequence 9
Step 1: L-Serine => O-Acetyl-L-serine. L-Serine + Acetyl-CoA <=> O-Acetyl-L-serine + CoA (R00586, EC 2.3.1.30). Catalysed by serine O-acetyltransferase: SLGD_02360.
Step 2: O-Acetyl-L-serine + Hydrogen sulfide => L-Cysteine. O-Acetyl-L-serine + Hydrogen sulfide <=> L-Cysteine + Acetate (R00897, EC 2.5.1.47). Catalysed by cysteine synthase: SLGD_02395.

## Reaction sequence 10 (genes listed for only part of it)
Step 1: L-Aspartate => 4-Phospho-L-aspartate. Reaction R00480 (SLGD_01486, SLGD_01571), as in step 1 of reaction sequence 2.
Step 2: 4-Phospho-L-aspartate => L-Aspartate 4-semialdehyde. Reaction R02291 (SLGD_01487), as in step 2 of reaction sequence 2.
Step 3: L-Aspartate 4-semialdehyde => (2S,4S)-4-Hydroxy-2,3,4,5-tetrahydrodipicolinate. L-Aspartate 4-semialdehyde + Pyruvate <=> (2S,4S)-4-Hydroxy-2,3,4,5-tetrahydrodipicolinate + H2O (R10147, EC 4.3.3.7). Catalysed by 4-hydroxy-tetrahydrodipicolinate synthase: SLGD_01488.
Step 4: (2S,4S)-4-Hydroxy-2,3,4,5-tetrahydrodipicolinate => 2,3,4,5-Tetrahydrodipicolinate. 2,3,4,5-Tetrahydrodipicolinate + NAD+ + H2O <=> (2S,4S)-4-Hydroxy-2,3,4,5-tetrahydrodipicolinate + NADH + H+ (R04198, EC 1.17.1.8). Catalysed by 4-hydroxy-tetrahydrodipicolinate reductase: SLGD_01489. Alternatively: 2,3,4,5-Tetrahydrodipicolinate + NADP+ + H2O <=> (2S,4S)-4-Hydroxy-2,3,4,5-tetrahydrodipicolinate + NADPH + H+ (R04199, EC 1.17.1.8). Catalysed by 4-hydroxy-tetrahydrodipicolinate reductase: SLGD_01489.
Step 5: 2,3,4,5-Tetrahydrodipicolinate => N-Acetyl-L-2-amino-6-oxopimelate. 2,3,4,5-Tetrahydrodipicolinate + Acetyl-CoA + H2O <=> N-Acetyl-L-2-amino-6-oxopimelate + CoA (R04364, EC 2.3.1.89). Catalysed by tetrahydrodipicolinate N-acetyltransferase: SLGD_01490.
Step 6: N-Acetyl-L-2-amino-6-oxopimelate => N6-Acetyl-LL-2,6-diaminoheptanedioate. N6-Acetyl-LL-2,6-diaminoheptanedioate + 2-Oxoglutarate <=> N-Acetyl-L-2-amino-6-oxopimelate + L-Glutamate (R04467, EC 2.6.1.-). Catalysed by aminotransferase: SLGD_01826.
Step 7: N6-Acetyl-LL-2,6-diaminoheptanedioate => LL-2,6-Diaminoheptanedioate. Reaction R02733. No gene is listed for this step.
Step 8: LL-2,6-Diaminoheptanedioate => meso-2,6-Diaminoheptanedioate. Reaction R02735. No gene is listed for this step.
Step 9: meso-2,6-Diaminoheptanedioate => L-Lysine. meso-2,6-Diaminoheptanedioate <=> L-Lysine + CO2 (R00451, EC 4.1.1.20). Catalysed by diaminopimelate decarboxylase: SLGD_01493.

## Reaction sequence 11 (genes listed for only part of it)
Step 1: L-Methionine => S-Adenosyl-L-methionine. Orthophosphate + Diphosphate + S-Adenosyl-L-methionine <=> ATP + L-Methionine + H2O (R00177, EC 2.5.1.6). Catalysed by S-adenosylmethionine synthetase: SLGD_01149.
Step 2: S-Adenosyl-L-methionine => S-Adenosyl-L-homocysteine. Reaction R10404. No gene is listed for this step.
Step 3: S-Adenosyl-L-homocysteine => S-Ribosyl-L-homocysteine. S-Adenosyl-L-homocysteine + H2O <=> S-Ribosyl-L-homocysteine + Adenine (R00194, EC 3.2.2.9). Catalysed by adenosylhomocysteine nucleosidase: SLGD_01316.
Step 4: S-Ribosyl-L-homocysteine => L-Homocysteine. S-Ribosyl-L-homocysteine <=> (S)-4,5-Dihydroxypentane-2,3-dione + L-Homocysteine (R01291, EC 4.4.1.21). Catalysed by S-ribosylhomocysteine lyase: SLGD_00889.
Step 5: L-Homocysteine => L-Cystathionine. O-Acetyl-L-serine + L-Homocysteine <=> L-Cystathionine + Acetate (R10305, EC 2.5.1.134). Catalysed by cystathionine beta-synthase (O-acetyl-L-serine): SLGD_02457.
Step 6: L-Cystathionine => L-Cysteine. L-Cystathionine + H2O <=> L-Cysteine + Ammonia + 2-Oxobutanoate (R01001, EC 4.4.1.1). Catalysed by cystathionine gamma-lyase / homocysteine desulfhydrase: SLGD_02456.

## Reaction sequence 12
Step 1: Chorismate <=> Prephenate (R01715, EC 5.4.99.5). Catalysed by chorismate mutase: SLGD_01278; 3-deoxy-7-phosphoheptulonate synthase / chorismate mutase: SLGD_01193.
Step 2: Prephenate => Phenylpyruvate. Prephenate <=> Phenylpyruvate + H2O + CO2 (R01373, EC 4.2.1.51). Catalysed by prephenate dehydratase: SLGD_01012.
Step 3: Phenylpyruvate => L-Phenylalanine. L-Phenylalanine + 2-Oxoglutarate <=> Phenylpyruvate + L-Glutamate (R00694, EC 2.6.1.9). Catalysed by histidinol-phosphate aminotransferase: SLGD_02109.

## Reaction sequence 13
Step 1: Chorismate => Prephenate. Reaction R01715 (SLGD_01278, SLGD_01193), as in step 1 of reaction sequence 12.
Step 2: Prephenate => 3-(4-Hydroxyphenyl)pyruvate. Prephenate + NAD+ <=> 3-(4-Hydroxyphenyl)pyruvate + CO2 + NADH + H+ (R01728, EC 1.3.1.12). Catalysed by prephenate dehydrogenase: SLGD_01535.
Step 3: 3-(4-Hydroxyphenyl)pyruvate => L-Tyrosine. L-Tyrosine + 2-Oxoglutarate <=> 3-(4-Hydroxyphenyl)pyruvate + L-Glutamate (R00734, EC 2.6.1.9). Catalysed by histidinol-phosphate aminotransferase: SLGD_02109.

## Reaction sequence 14 (genes listed for only part of it)
Step 1: Pyruvate => (R)-2-Methylmalate. Reaction R07399. No gene is listed for this step.
Step 2: (R)-2-Methylmalate => 2-Methylmaleate. (R)-2-Methylmalate <=> 2-Methylmaleate + H2O (R03896, EC 4.2.1.35). Catalysed by 3-isopropylmalate/(R)-2-methylmalate dehydratase large subunit: SLGD_00963; 3-isopropylmalate/(R)-2-methylmalate dehydratase small subunit: SLGD_00962.
Step 3: 2-Methylmaleate => D-erythro-3-Methylmalate. 2-Methylmaleate + H2O <=> D-erythro-3-Methylmalate (R03898, EC 4.2.1.35). Catalysed by 3-isopropylmalate/(R)-2-methylmalate dehydratase large subunit: SLGD_00963; 3-isopropylmalate/(R)-2-methylmalate dehydratase small subunit: SLGD_00962.
Step 4: D-erythro-3-Methylmalate => 2-Oxobutanoate. 2-Oxobutanoate + CO2 + NADH + H+ <=> D-erythro-3-Methylmalate + NAD+ (R00994, EC 1.1.1.85). Catalysed by 3-isopropylmalate dehydrogenase: SLGD_00964.

## Reaction sequence 15 (genes listed for only part of it)
Step 1: Carbamoyl phosphate + L-Ornithine => L-Citrulline. Reaction R01398. No gene is listed for this step.
Step 2: L-Citrulline + L-Aspartate => N-(L-Arginino)succinate. ATP + L-Citrulline + L-Aspartate <=> AMP + Diphosphate + N-(L-Arginino)succinate (R01954, EC 6.3.4.5). Catalysed by argininosuccinate synthase: SLGD_01897.
Step 3: N-(L-Arginino)succinate => L-Arginine + Fumarate. N-(L-Arginino)succinate <=> Fumarate + L-Arginine (R01086, EC 4.3.2.1). Catalysed by argininosuccinate lyase: SLGD_01898.

## Further reactions
- N-Succinyl-LL-2,6-diaminoheptanedioate => LL-2,6-Diaminoheptanedioate. N-Succinyl-LL-2,6-diaminoheptanedioate + H2O <=> Succinate + LL-2,6-Diaminoheptanedioate (R02734, EC 3.5.1.18). Catalysed by succinyl-diaminopimelate desuccinylase: SLGD_00363, SLGD_01179.
- L-Threonine => 2-Oxobutanoate. L-Threonine <=> 2-Oxobutanoate + Ammonia (R00996, EC 4.3.1.19). Catalysed by threonine dehydratase: SLGD_00961, SLGD_02330.
- O-Phospho-L-homoserine => L-Threonine. O-Phospho-L-homoserine + H2O <=> L-Threonine + Orthophosphate (R01466, EC 4.2.3.1). Catalysed by threonine synthase: SLGD_01569.
- (S)-1-Pyrroline-5-carboxylate => L-Proline. L-Proline + NADP+ <=> (S)-1-Pyrroline-5-carboxylate + NADPH + H+ (R01251, EC 1.5.1.2). Catalysed by pyrroline-5-carboxylate reductase: SLGD_01410.
- 3-Phospho-D-glycerate <=> 3-Phosphonooxypyruvate. 3-Phospho-D-glycerate + NAD+ <=> 3-Phosphonooxypyruvate + NADH + H+ (R01513, EC 1.1.1.95). Catalysed by D-3-phosphoglycerate dehydrogenase / 2-oxoglutarate reductase: SLGD_01207.
- L-Arogenate => L-Phenylalanine. L-Arogenate <=> L-Phenylalanine + H2O + CO2 (R00691, EC 4.2.1.51). Catalysed by prephenate dehydratase: SLGD_01012.
- D-Ribose 5-phosphate => 5-Phospho-alpha-D-ribose 1-diphosphate. ATP + D-Ribose 5-phosphate <=> AMP + 5-Phospho-alpha-D-ribose 1-diphosphate (R01049, EC 2.7.6.1). Catalysed by ribose-phosphate pyrophosphokinase: SLGD_02408.
- 3-(Imidazol-4-yl)-2-oxopropyl phosphate => L-Histidinol phosphate. L-Histidinol phosphate + 2-Oxoglutarate <=> 3-(Imidazol-4-yl)-2-oxopropyl phosphate + L-Glutamate (R03243, EC 2.6.1.9). Catalysed by histidinol-phosphate aminotransferase: SLGD_02109.
- Pyruvate => Oxaloacetate. ATP + Pyruvate + HCO3- <=> ADP + Orthophosphate + Oxaloacetate (R00344, EC 6.4.1.1). Catalysed by pyruvate carboxylase: SLGD_01760.
- 3-Methyl-2-oxobutanoic acid => alpha-Isopropylmalate. alpha-Isopropylmalate + CoA <=> Acetyl-CoA + 3-Methyl-2-oxobutanoic acid + H2O (R01213, EC 2.3.3.13). Catalysed by 2-isopropylmalate synthase: SLGD_00965.
- alpha-Isopropylmalate => (2R,3S)-3-Isopropylmalate. (2R,3S)-3-Isopropylmalate <=> alpha-Isopropylmalate (R10170, EC 4.2.1.33). Catalysed by 3-isopropylmalate/(R)-2-methylmalate dehydratase large subunit: SLGD_00963; 3-isopropylmalate/(R)-2-methylmalate dehydratase small subunit: SLGD_00962.
- (2R,3S)-3-Isopropylmalate => 4-Methyl-2-oxopentanoate. (2R,3S)-3-Isopropylmalate + NAD+ <=> 4-Methyl-2-oxopentanoate + CO2 + NADH + H+ (R10052, EC 1.1.1.85). Catalysed by 3-isopropylmalate dehydrogenase: SLGD_00964.
- L-Glutamate => L-Glutamine. ATP + L-Glutamate + Ammonia <=> ADP + Orthophosphate + L-Glutamine (R00253, EC 6.3.1.2). Catalysed by glutamine synthetase: SLGD_01582.
- L-Glutamine => L-Glutamate. 2 L-Glutamate + NADP+ <=> L-Glutamine + 2-Oxoglutarate + NADPH + H+ (R00114, EC 1.4.1.13). Catalysed by glutamate synthase (NADPH) large chain: SLGD_02444; glutamate synthase (NADPH) small chain: SLGD_02443.
- L-Threonine <=> Glycine. L-Threonine <=> Glycine + Acetaldehyde (R00751, EC 4.1.2.48). Catalysed by threonine aldolase: SLGD_01581.
- Glycine <=> L-Serine. 5,10-Methylenetetrahydrofolate + Glycine + H2O <=> Tetrahydrofolate + L-Serine (R00945, EC 2.1.2.1). Catalysed by glycine hydroxymethyltransferase: SLGD_00911.
- L-Serine => Pyruvate. L-Serine <=> Pyruvate + Ammonia (R00220, EC 4.3.1.17, 4.3.1.19). Catalysed by L-serine dehydratase: SLGD_00469, SLGD_00470; threonine dehydratase: SLGD_00961, SLGD_02330.
- (S)-1-Pyrroline-5-carboxylate => L-Proline. L-Proline + NAD+ <=> (S)-1-Pyrroline-5-carboxylate + NADH + H+ (R01248, EC 1.5.1.2). Catalysed by pyrroline-5-carboxylate reductase: SLGD_01410.
- O-Phospho-L-serine => L-Cysteine. O-Phospho-L-serine + Hydrogen sulfide <=> L-Cysteine + Orthophosphate (R07274, EC 2.5.1.47). Catalysed by cysteine synthase: SLGD_02395.
- L-Leucine <=> 4-Methyl-2-oxopentanoate. L-Leucine + 2-Oxoglutarate <=> 4-Methyl-2-oxopentanoate + L-Glutamate (R01090, EC 2.6.1.42). Catalysed by branched-chain amino acid aminotransferase: SLGD_02332.

This pathway is Biosynthesis of amino acids - Staphylococcus lugdunensis HKU09-01.
KEGG pathway slg01230
Class: Pathway map

This map presents a modular architecture of the biosynthesis pathways of twenty amino acids, which may be viewed as consisting of the core part and its extensions. The core part is the KEGG module for conversion of three-carbon compounds from glyceraldehyde-3P to pyruvate, together with the pathways around serine and glycine. This KEGG module is the most conserved one in the KEGG MODULE database and is found in almost all the completely sequenced genomes. The extensions are the pathways containing the reaction modules RM001, RM033, RM032, and RM002 for biosynthesis of branched-chain amino acids (left) and basic amino acids (bottom), and the pathways for biosynthesis of histidine and aromatic amino acids (top right). It is interesting to note that the so-called essential amino acids that cannot be synthesized in human and other organisms generally appear in these extensions. Furthermore, the bottom extension of basic amino acids appears to be most divergent containing multiple pathways for lysine biosynthesis and multiple gene sets for arginine biosynthesis.

## Modules complete in this genome
- Valine/isoleucine biosynthesis, pyruvate => valine / 2-oxobutanoate => isoleucine (M00019)
- Cysteine biosynthesis, serine => cysteine (M00021)
- Shikimate pathway, phosphoenolpyruvate + erythrose-4P => chorismate (M00022)
- Tryptophan biosynthesis, chorismate => tryptophan (M00023)
- Formaldehyde assimilation, ribulose monophosphate pathway (M00345)
- Citrate cycle, first carbon oxidation, oxaloacetate => 2-oxoglutarate (M00010)
- Glycolysis, core module involving three-carbon compounds (M00002)
- PRPP biosynthesis, ribose-5P => PRPP (M00005)
- Pentose phosphate pathway, non-oxidative phase, fructose-6P => ribose-5P (M00007)
- Methionine biosynthesis, aspartate => homoserine => methionine (M00017)
- Threonine biosynthesis, aspartate => homoserine => threonine (M00018)
- Isoleucine biosynthesis, threonine => 2-oxobutanoate => isoleucine (M00570)
- Pentose phosphate pathway, archaea, fructose-6P => ribose-5P (M00580)
- Leucine biosynthesis, 2-oxoisovalerate => 2-oxoisocaproate (M00432)
